One subsystem of Lactobacillus oryzae JCM 18671 (Tjmoutinho/Lactobacillus), a genome-scale metabolic model of Secundilactobacillus oryzae JCM 18671: 3 reactions and 3 genes.
The model file names no subsystems; reactions are grouped by the subsystem or pathway that their identifiers have in BiGG, VMH, KEGG or MetaCyc, so a group may be only a fragment of its pathway.

- NAD + Perillyl alcohol <-> NADH + H+ + Perillaldehyde in the cytosol. Perillyl-alcohol:NAD+ oxidoreductase (EC 1.1.1.144), encoded by 1291743_._4_._peg_._1293.
- H2O + NAD + trans-2-Methyl-5-isopropylhexa-2,5-dienal <-> NADH + 2 H+ + trans-2-Methyl-5-isopropylhexa-2,5-dienoic acid in the cytosol. trans-2-Methyl-5-isopropylhexa-2,5-dienal dehydrogenase (EC 1.2.1.-), encoded by 1291743_._4_._peg_._1522 or 1291743_._4_._peg_._1523.
- H2O + NAD + cis-2-Methyl-5-isopropylhexa-2,5-dienal <-> NADH + 2 H+ + cis-2-Methyl-5-isopropylhexa-2,5-dienoic acid in the cytosol. cis-2-Methyl-5-isopropylhexa-2,5-dienal dehydrogenase (EC 1.2.1.-), encoded by 1291743_._4_._peg_._1522 or 1291743_._4_._peg_._1523.

Subsystem: Limonene and pinene degradation